Lactobacillus backii strain L101 (Tjmoutinho/Lactobacillus): Ubiquinone and other terpenoid-quinone biosynthesis
Organism: Loigolactobacillus backii
7 reactions and 6 genes.
The model file names no subsystems; reactions are grouped by the subsystem or pathway that their identifiers have in BiGG, VMH, KEGG or MetaCyc, so a group may be only a fragment of its pathway.

- 2-Oxoglutarate + L-Tyrosine ⇌ L-Glutamate + p-hydroxyphenylpyruvate in the cytosol. L-Tyrosine:2-oxoglutarate aminotransferase (EC 2.6.1.1, 2.6.1.5, 2.6.1.57), encoded by (375175__SBML_DOTUSBML_DOT__peg_._1581 or 375175__SBML_DOTUSBML_DOT__peg_._1707 or 375175__SBML_DOTUSBML_DOT__peg_._2446 or 375175__SBML_DOTUSBML_DOT__peg_._2458) or 375175__SBML_DOTUSBML_DOT__peg_._403 or 375175__SBML_DOTUSBML_DOT__peg_._1121.
- S-Adenosyl-L-methionine + 2-Octaprenyl-6-hydroxyphenol → S-Adenosyl-homocysteine + H+ + 2-Octaprenyl-6-methoxyphenol in the cytosol. S-adenosyl-L-methionine:3-(all-trans-octaprenyl)benzene-1,2-diol 2-O-methyltransferase (EC 2.1.1.222), no gene assigned.
- 4-Hydroxybenzoate + Farnesylfarnesylgeraniol → PPi + H+ + 3-Octaprenyl-4-hydroxybenzoate in the cytosol. all-trans-octaprenyl-diphosphate:4-hydroxybenzoate 3-octaprenyltransferase (EC 2.5.1.-, 2.5.1.39), no gene assigned.
- H+ + 3-Octaprenyl-4-hydroxybenzoate → CO2 + 2-Octaprenylphenol in the cytosol. 3-octaprenyl-4-hydroxybenzoate carboxy-lyase (EC 4.1.1.-), no gene assigned.
- S-Adenosyl-L-methionine + 2-Octaprenyl-6-methoxy-1,4-benzoquinone → S-Adenosyl-homocysteine + H+ + 2-Octaprenyl-3-methyl-6-methoxy-1,4-benzoquinone in the cytosol. rxn03397_c (EC 2.1.1.201), no gene assigned.
- NADPH + O2 + H+ + 2-Octaprenyl-3-methyl-6-methoxy-1,4-benzoquinone → H2O + NADP + 2-Octaprenyl-3-methyl-5-hydroxy-6-methoxy-1,4-benzoquinone in the cytosol. 2-Octaprenyl-3-methyl-6-methoxy-1,4-benzoquinone ,NADPH2:oxygen oxidoreductase (EC 1.14.13.-), no gene assigned.
- S-Adenosyl-L-methionine + 2-Octaprenyl-3-methyl-5-hydroxy-6-methoxy-1,4-benzoquinone → S-Adenosyl-homocysteine + H+ + Ubiquinone-8 in the cytosol. 3-demethylubiquinone-9 3-o-methyltransferase (EC 2.1.1.64), no gene assigned.